One subsystem of Path2Models BMID000000141014, a genome-scale metabolic model of Enterobacter asburiae (strain LF7a): 2 reactions and 2 genes.
The model assigns no subsystems; reactions are grouped by the KEGG pathway of their KEGG reaction, so a group may be only a fragment of its pathway. Arrows are two-way because the pipeline did not curate directions.

- H(+) + NADH(2-) + retinal <-> all-trans-retinol + NAD(+) in the intracellular. retinol:NAD+ oxidoreductase (EC 1.1.1.1, 1.1.1.105), encoded by Entas_2094 or Entas_2206.
- H(+) + retinal + NADPH <-> all-trans-retinol + NADP(+) in the intracellular. retinol: NADP+ oxidoreductase (EC 1.1.1.-, 1.1.1.105, 1.1.1.300), encoded by Entas_2094 or Entas_2206.

Genes: Entas_2094, Entas_2206

Subsystem: Retinol metabolism